"'Nostoc azollae' 0708" (bernardnguyen/RetSynth): Glycerolipid metabolism
Organism: 'Nostoc azollae' 0708
3 reactions and 5 genes.
The model file names no subsystems; reactions are grouped by the subsystem or pathway that their identifiers have in BiGG, VMH, KEGG or MetaCyc, so a group may be only a fragment of its pathway.

1. glycerol:NAD+ 2-oxidoreductase, EC 1.1.1.6
   NAD + Glycerol <-> NADH + H+ + Glycerone  (cytosol)
   Genes: 551115_._6_._peg_._4394 or 551115_._6_._peg_._4394

2. ATP:glycerol 3-phosphotransferase, EC 2.7.1.30
   ATP + Glycerol <-> ADP + H+ + Glycerol-3-phosphate  (cytosol)
   Genes: 551115_._6_._peg_._5397 or 551115_._6_._peg_._5398

3. D-Glyceraldehyde:NAD+ oxidoreductase, EC 1.2.1.3
   H2O + NAD + D-Glyceraldehyde -> NADH + 2 H+ + Glycerate  (cytosol)
   Genes: 551115_._6_._peg_._3138 or 551115_._6_._peg_._3457

Genes: 551115_._6_._peg_._4394, 551115_._6_._peg_._5397, 551115_._6_._peg_._5398, 551115_._6_._peg_._3138, 551115_._6_._peg_._3457